ROS DETOXIFICATION in an organism or community that the file does not name
Subsystem of iCHOv1 (SBRG/bigg_models_data), a genome-scale metabolic model of an organism or community that the file does not name. It holds 7 reactions and 4 genes.

1. hydrogen-peroxide:hydrogen-peroxide oxidoreductase EC:1.11.1.6, EC 1.11.1.21
   2 Hydrogen peroxide → O2 + 2 H2O  (cytosol)
   Genes: 100773774

2. superoxide dismutase, EC 1.15.1.1
   2 H+ + 2 superoxide → O2 + Hydrogen peroxide  (cytosol)
   Genes: 100765091

3. superoxide dismutase, nuclear, EC 1.15.1.1
   2 H+ + 2 superoxide → O2 + Hydrogen peroxide  (nucleus)
   Genes: 100765091

4. superoxide dismutase, peroxisome, EC 1.15.1.1
   2 H+ + 2 superoxide → O2 + Hydrogen peroxide  (peroxisome)
   Genes: 100765091

5. catalase, EC 1.11.1.21, 1.11.1.6
   2 Hydrogen peroxide → 2 H2O + O2  (mitochondrion)
   Genes: 100773774

6. superoxide dismutase, extracellular, EC 1.15.1.1
   2 H+ + 2 superoxide → Hydrogen peroxide + O2  (extracellular space)
   Genes: 100765292

7. superoxide dismutase, EC 1.15.1.1
   2 H+ + 2 superoxide → O2 + Hydrogen peroxide  (mitochondrion)
   Genes: 100760320

Genes: 100773774, 100765091, 100765292, 100760320